One subsystem of Lactobacillus fabifermentans T30PCM01 (Tjmoutinho/Lactobacillus), a genome-scale metabolic model of Lactiplantibacillus fabifermentans T30PCM01: 3 reactions and 4 genes.
The model file names no subsystems; reactions are grouped by the subsystem or pathway that their identifiers have in BiGG, VMH, KEGG or MetaCyc, so a group may be only a fragment of its pathway.

1. glutamate racemase, EC 5.1.1.3
   L-Glutamate <=> D-Glutamate  (cytosol)
   Genes: (1400520_._3_._peg_._1451 or 1400520_._3_._peg_._1999) or 1400520_._3_._peg_._1915

2. UDP-N-acetylmuramoyl-L-alanine:D-glutamate ligase(ADP-forming), EC 6.3.2.9
   ATP + D-Glutamate + UDP-N-acetylmuramoyl-L-alanine => ADP + Phosphate + H+ + UDP-N-acetylmuramoyl-L-alanyl-D-glutamate  (cytosol)
   Genes: 1400520_._3_._peg_._1926

3. UDP-N-acetylmuramate:L-alanine ligase (ADP-forming), EC 6.3.2.8
   ATP + L-Alanine + UDP-MurNAc => ADP + Phosphate + H+ + UDP-N-acetylmuramoyl-L-alanine  (cytosol)

Genes: 1400520_._3_._peg_._1926, 1400520_._3_._peg_._1451, 1400520_._3_._peg_._1999, 1400520_._3_._peg_._1915

Subsystem: D-Glutamine and D-glutamate metabolism